One subsystem of EMBL GEMs Alistipes senegalensis JC50, a genome-scale metabolic model of Alistipes senegalensis JC50: 15 reactions and 10 genes.
The model file names no subsystems; reactions are grouped by the subsystem or pathway that their identifiers have in BiGG, VMH, KEGG or MetaCyc, so a group may be only a fragment of its pathway.

1. Acetolactate synthase, EC 2.2.1.6
   H+ + 2 Pyruvate -> (S)-2-Acetolactate + CO2  (cytosol)
   Genes: ilvN and WP_019149859.1

2. Ketol-acid reductoisomerase (2,3-dihydroxy-3-methylbutanoate), EC 1.1.1.86
   (R)-2,3-Dihydroxy-3-methylbutanoate + Nicotinamide adenine dinucleotide phosphate <-> (S)-2-Acetolactate + H+ + Nicotinamide adenine dinucleotide phosphate - reduced  (cytosol)

3. Dihydroxy-acid dehydratase (2,3-dihydroxy-3-methylbutanoate), EC 4.2.1.9
   (R)-2,3-Dihydroxy-3-methylbutanoate -> 3-Methyl-2-oxobutanoate + H2O  (cytosol)
   Genes: WP_026076347.1

4. 2-isopropylmalate synthase, EC 2.3.3.13
   3-Methyl-2-oxobutanoate + Acetyl-CoA + H2O -> 3-Carboxy-3-hydroxy-4-methylpentanoate + Coenzyme A + H+  (cytosol)
   Genes: EXC72_RS02025 or EXC72_RS02040

5. 2-isopropylmalate hydratase, EC 4.2.1.33
   2-Isopropylmaleate + H2O <-> 3-Carboxy-3-hydroxy-4-methylpentanoate  (cytosol)
   Genes: WP_019150073.1 or (WP_019150073.1 and WP_019150074.1)

6. Valine transaminase, EC 2.6.1.6
   2-Oxoglutarate + L-Valine <-> 3-Methyl-2-oxobutanoate + L-Glutamate  (cytosol)
   Genes: WP_019151900.1

7. Isoleucine transaminase, EC 2.6.1.42
   2-Oxoglutarate + L-Isoleucine <-> (S)-3-Methyl-2-oxopentanoate + L-Glutamate  (cytosol)
   Genes: WP_019151900.1

8. Leucine transaminase, EC 2.6.1.67
   2-Oxoglutarate + L-Leucine <-> 4-Methyl-2-oxopentanoate + L-Glutamate  (cytosol)
   Genes: WP_019151900.1

9. 3-isopropylmalate dehydrogenase, EC 1.1.1.85
   3-Carboxy-2-hydroxy-4-methylpentanoate + Nicotinamide adenine dinucleotide -> 3-Carboxy-4-methyl-2-oxopentanoate + H+ + Nicotinamide adenine dinucleotide - reduced  (cytosol)
   Genes: leuB

10. 2-Oxo-4-methyl-3-carboxypentanoate decarboxylation, EC 1.1.1.85
   3-Carboxy-4-methyl-2-oxopentanoate + H+ -> 4-Methyl-2-oxopentanoate + CO2  (cytosol)
   Genes: leuB (can also be spontaneous)

11. 3-isopropylmalate dehydratase, EC 4.2.1.33
   3-Carboxy-2-hydroxy-4-methylpentanoate <-> 2-Isopropylmaleate + H2O  (cytosol)
   Genes: WP_019150073.1 or (WP_019150073.1 and WP_019150074.1)

12. L-threonine deaminase, EC 4.3.1.19
   L-Threonine -> 2-Oxobutanoate + Ammonium  (cytosol)
   Genes: WP_019149417.1

13. 2-aceto-2-hydroxybutanoate synthase, EC 2.2.1.6
   2-Oxobutanoate + H+ + Pyruvate -> (S)-2-Aceto-2-hydroxybutanoate + CO2  (cytosol)
   Genes: ilvN and WP_019149859.1

14. Ketol-acid reductoisomerase (2-Acetolactate), EC 1.1.1.86
   (S)-2-Aceto-2-hydroxybutanoate + H+ + Nicotinamide adenine dinucleotide phosphate - reduced <-> (R)-2,3-Dihydroxy-3-methylpentanoate + Nicotinamide adenine dinucleotide phosphate  (cytosol)

15. Dihydroxy-acid dehydratase (2,3-dihydroxy-3-methylpentanoate), EC 4.2.1.9
   (R)-2,3-Dihydroxy-3-methylpentanoate -> (S)-3-Methyl-2-oxopentanoate + H2O  (cytosol)
   Genes: WP_026076347.1

Subsystem: Valine, leucine, and isoleucine metabolism